AGORA2 Streptococcus pneumoniae GA41277: Arginine and proline metabolism
Organism: Streptococcus pneumoniae GA41277
14 reactions and 10 genes.

1. 5-deoxyadenosine nuclosidase (5DOAN)
   5-Deoxyadenosine + H2O => 5-deoxyribose + Adenine  (cytosol)

2. Adenosylmethionine Decarboxylase (ADMDC), EC 4.1.1.50
   S-Adenosyl-L-methionine + H+ => S-Adenosylmethioninamine + CO2  (cytosol)

3. Arginine deiminase (ARGDA), EC 3.5.3.6
   L-arginine + H2O => L-citrulline + Ammonium  (cytosol)
   Genes: SPAR67_RS14300

4. arginine decarboxylase (ARGDC), EC 4.1.1.19
   L-arginine + H+ => agmatinium(2+) + CO2  (cytosol)
   Genes: SPAR67_RS08020

5. Agmantine deiminase (AGMD), EC 3.5.3.12
   agmatinium(2+) + H2O => N-Carbamoylputrescine + Ammonium  (cytosol)
   Genes: SPAR67_RS08050

6. Carbamate kinase (CBMKr), EC 2.7.2.2
   ATP + CO2 + Ammonium <=> ADP + Carbamoyl phosphate + 2 H+  (cytosol)
   Genes: SPAR67_RS14310

7. L-Erythro-4-Hydroxyglutamate:2-Oxoglutarate Aminotransferase (EHGLAT), EC 2.6.1.1
   2-Oxoglutarate + erythro-4-hydroxy-L-glutamate(1-) => 4-hydroxy-2-oxoglutarate(2-) + L-glutamate  (cytosol)
   Genes: SPAR67_RS10815

8. 2-dehydro-3-deoxy-phosphogluconate aldolase (DDPGA), EC 4.1.2.14
   4-hydroxy-2-oxoglutarate(2-) <=> glyoxylate + Pyruvate  (cytosol)
   Genes: SPAR67_RS05390 and SPAR67_RS05390

9. glutamate 5-kinase (GLU5K), EC 2.7.2.11
   ATP + L-glutamate => ADP + L-Glutamate 5-phosphate  (cytosol)
   Genes: 760808.3.905.peg

10. Glutamate-5-semialdehyde dehydrogenase, reversible (G5SDr), EC 1.2.1.41
   L-Glutamate 5-phosphate + H+ + NADPH <=> L-Glutamate 5-semialdehyde + NADP+ + phosphate  (cytosol)
   Genes: 760808.3.906.peg

11. methylthioadenosine nucleosidase (MTAN), EC 3.2.2.16
   5-Methylthioadenosine + H2O => 5-Methylthio-D-ribose + Adenine  (cytosol)
   Genes: SPAR67_RS08400 and SPAR67_RS08400

12. ornithine transaminase (ORNTA), EC 2.6.1.13
   2-Oxoglutarate + Ornithine => L-Glutamate 5-semialdehyde + L-glutamate  (cytosol)

13. L-ProlineNADP+ 5-oxidoreductase (P5CRyr), EC 1.5.1.2
   NADP+ + L-proline <=> 1-Pyrroline-5-carboxylate + 2 H+ + NADPH  (cytosol)
   Genes: SPAR67_RS08110

14. L-ProlineNAD+ 5-Oxidoreductase (PRO1x), EC 1.5.1.2, 1.5.99.8
   NAD+ + L-proline => 1-Pyrroline-5-carboxylate + 2 H+ + NADH  (cytosol)
   Genes: SPAR67_RS08110

Genes: SPAR67_RS08050, SPAR67_RS14300, SPAR67_RS08020, SPAR67_RS14310, SPAR67_RS05390, SPAR67_RS10815, 760808.3.906.peg, 760808.3.905.peg, SPAR67_RS08400, SPAR67_RS08110